siroheme biosynthesis in an organism or community that the file does not name
Subsystem of SRR22360842_bin.8 (ParkinsonLab/Chicken_microbiome), a genome-scale metabolic model of an organism or community that the file does not name. It holds 3 reactions and 1 gene.

1. S-Adenosyl-L-methionine:uroporphyrin-III C-methyltransferase (rxn02287_c0), EC 2.1.1.107
   2 S-Adenosyl-L-methionine + UroporphyrinogenIII <-> H+ + 2 S-Adenosyl-homocysteine + Precorrin 2  (cytosol)
   Genes: k141_13778_446_1849

2. S-adenosyl-L-methionine:uroporphyrinogen-III C-methyltransferase (rxn05005_c0), EC 2.1.1.107
   S-Adenosyl-L-methionine + UroporphyrinogenIII <-> H+ + S-Adenosyl-homocysteine + Precorrin 1  (cytosol)
   Genes: k141_13778_446_1849

3. S-adenosyl-L-methionine:precorrin-1 C-methyltransferase (rxn05006_c0), EC 2.1.1.107
   S-Adenosyl-L-methionine + Precorrin 1 <-> S-Adenosyl-homocysteine + Precorrin 2  (cytosol)
   Genes: k141_13778_446_1849